SRR9274617.asm1 (Gibbons-Lab/2021_microbiome_course_data): Transport
Organism: an organism or community that the file does not name
154 reactions and 116 genes.
The model file names no subsystems; reactions are grouped by the subsystem or pathway that their identifiers have in BiGG, VMH, KEGG or MetaCyc, so a group may be only a fragment of its pathway.

- 3 methylbutanoic acid [cytosol] + H+ [cytosol] <=> 3 methylbutanoic acid [extracellular space] + H+ [extracellular space]. 3 methylbutanoic acid transport H symport, no gene assigned.
- 4-Hydroxy-benzyl alcohol [extracellular space] <=> 4-Hydroxy-benzyl alcohol [cytosol]. MNXR68734, no gene assigned.
- Trans 4 Hydroxy L proline [extracellular space] <=> Trans 4 Hydroxy L proline [cytosol]. Trans-4-Hydroxy-L-proline transport (transport mechanism unknown - evidence from biolog data), no gene assigned.
- 5-Methylthio-D-ribose [extracellular space] + H+ [extracellular space] => 5-Methylthio-D-ribose [cytosol] + H+ [cytosol]. 5 Methylthio D ribose transport inout via proton symport, no gene assigned.
- L Arabinitol [extracellular space] <=> L Arabinitol [cytosol]. L arabinitol transport via passive diffusion, no gene assigned.
- Acetoacetate [extracellular space] <=> Acetoacetate [cytosol]. Acetoacetate transport (transport mechanism unknown - evidence from biolog data), no gene assigned.
- N-Acetyl-D-glucosamine [extracellular space] + Phosphoenolpyruvate [cytosol] => N-Acetyl-D-glucosamine 6-phosphate [cytosol] + Pyruvate [cytosol]. N-Acetyl-D-glucosamine transport via PEP:Pyr PTS, encoded by k141_24_6 or k141_30_68 or (k141_24_6 and k141_30_68).
- D-Galactose [extracellular space] + Phosphoenolpyruvate [cytosol] <=> D-Galactose 6-phosphate [cytosol] + Pyruvate [cytosol]. Galactose transport via PTS, encoded by k141_24_6.
- L-Alanine [extracellular space] + ATP [cytosol] + H2O [cytosol] => ADP [cytosol] + L-Alanine [cytosol] + H+ [cytosol] + Phosphate [cytosol]. L-alanine transport via ABC system, encoded by k141_26_202 or k141_26_98 or k141_26_99 or k141_37_176 or (k141_26_229 and k141_26_230 and k141_26_231 and k141_26_232 and k141_26_233).
- Arbutin [extracellular space] + Phosphoenolpyruvate [cytosol] => Arbutin 6-phosphate [cytosol] + Pyruvate [cytosol]. Arbutin transport via PEPPyr PTS, encoded by k141_24_6 or (k141_24_6 and k141_30_68).
- L-Arabinose [extracellular space] + ATP [cytosol] + H2O [cytosol] => ADP [cytosol] + L-Arabinose [cytosol] + H+ [cytosol] + Phosphate [cytosol]. L-arabinose transport via ABC system (EC 3.6.3.17), encoded by k141_31_4 and k141_31_50.
- L-Arabinose [extracellular space] + H+ [extracellular space] => L-Arabinose [cytosol] + H+ [cytosol]. L-arabinose transport via proton symport, encoded by k141_31_11 or k141_31_3 or k141_39_41.
- L-Aspartate [extracellular space] + ATP [cytosol] + H2O [cytosol] => ADP [cytosol] + L-Aspartate [cytosol] + H+ [cytosol] + Phosphate [cytosol]. L-aspartate transport via ABC system (EC 3.6.3.21), encoded by k141_26_202 or k141_26_97 or k141_26_98 or k141_26_99 or k141_37_176 or (k141_26_98 and k141_26_99).
- Beta-Alanine [extracellular space] + H+ [extracellular space] => Beta-Alanine [cytosol] + H+ [cytosol]. Beta Alanine transport in via proton symport, encoded by k141_14_31 or k141_28_29.
- ATP [cytosol] + Biotin [extracellular space] + H2O [cytosol] => ADP [cytosol] + Biotin [cytosol] + H+ [cytosol] + Phosphate [cytosol]. Biotin ABC transporter, encoded by k141_26_69 and k141_28_51.
- ATP [cytosol] + Calcium [cytosol] + H2O [cytosol] => ADP [cytosol] + Calcium [extracellular space] + H+ [cytosol] + Phosphate [cytosol]. Calcium efflux  via ABC system (EC 3.6.3.8), encoded by k141_31_41.
- ATP [cytosol] + Cadmium [cytosol] + H2O [cytosol] => ADP [cytosol] + Cadmium [extracellular space] + H+ [cytosol] + Phosphate [cytosol]. Cadmium transport out via ABC system (EC 3.6.3.3, 3.6.3.46), encoded by k141_10_64 or k141_40_12.
- ATP [cytosol] + Cellobiose [extracellular space] + H2O [cytosol] => ADP [cytosol] + Cellobiose [cytosol] + H+ [cytosol] + Phosphate [cytosol]. Cellobiose transport via ATP transporter, encoded by k141_43_99.
- ATP [cytosol] + L-Cysteine [extracellular space] + H2O [cytosol] => ADP [cytosol] + L-Cysteine [cytosol] + H+ [cytosol] + Phosphate [cytosol]. L-cysteine transport via ABC system (EC 3.6.3.21), encoded by k141_26_202 or k141_26_98 or k141_26_99 or k141_37_176 or (k141_26_175 and k141_26_205 and k141_26_98).
- Chloride [extracellular space] <=> Chloride [cytosol]. Major Facilitator(MFS) TCDB:2.A.1.14.6, encoded by k141_10_75.
- D-Alanine [extracellular space] + H+ [extracellular space] => D-Alanine [cytosol] + H+ [cytosol]. D-alanine transport via proton symport, encoded by k141_10_103 or k141_10_96.
- Dextrin [extracellular space] + H+ [extracellular space] => Dextrin [cytosol] + H+ [cytosol]. Dextrin transport in via proton symport, no gene assigned.
- Ala L asp L [extracellular space] + ATP [cytosol] + H2O [cytosol] => ADP [cytosol] + Ala L asp L [cytosol] + H+ [cytosol] + Phosphate [cytosol]. Dipeptide transport via ABC system  ala asp, encoded by k141_43_129 and k141_43_98 and k141_43_99.
- ATP [cytosol] + Gly glu L [extracellular space] + H2O [cytosol] => ADP [cytosol] + Gly glu L [cytosol] + H+ [cytosol] + Phosphate [cytosol]. Dipeptide transport via ABC system  gly glu, encoded by k141_43_129 and k141_43_98 and k141_43_99.
- ATP [cytosol] + H2O [cytosol] + Met L ala L C8H16N2O3S [extracellular space] => ADP [cytosol] + H+ [cytosol] + Met L ala L C8H16N2O3S [cytosol] + Phosphate [cytosol]. Dipeptide transport via ABC system  met ala, encoded by k141_43_129 and k141_43_98 and k141_43_99.
- ATP [cytosol] + Gly asp L [extracellular space] + H2O [cytosol] => ADP [cytosol] + Gly asp L [cytosol] + H+ [cytosol] + Phosphate [cytosol]. Dipeptide transport via ABC system  gly asp, encoded by k141_43_129 and k141_43_98 and k141_43_99.
- ATP [cytosol] + Gly pro L C7H12N2O3 [extracellular space] + H2O [cytosol] => ADP [cytosol] + Gly pro L C7H12N2O3 [cytosol] + H+ [cytosol] + Phosphate [cytosol]. Dipeptide transport via ABC system  gly pro L, encoded by k141_43_129 and k141_43_98 and k141_43_99.
- ATP [cytosol] + Cys Gly [extracellular space] + H2O [cytosol] => ADP [cytosol] + Cys Gly [cytosol] + H+ [cytosol] + Phosphate [cytosol]. Dipeptide transport via ABC system  cgly, encoded by k141_43_129 and k141_43_98 and k141_43_99.
- Ala L glu L [extracellular space] + ATP [cytosol] + H2O [cytosol] => ADP [cytosol] + Ala L glu L [cytosol] + H+ [cytosol] + Phosphate [cytosol]. Dipeptide transport via ABC system  ala glu, encoded by k141_43_129 and k141_43_98 and k141_43_99.
- ATP [cytosol] + Gly asn L [extracellular space] + H2O [cytosol] => ADP [cytosol] + Gly asn L [cytosol] + H+ [cytosol] + Phosphate [cytosol]. Dipeptide transport via ABC system  gly asn, encoded by k141_43_129 and k141_43_98 and k141_43_99.
- H+ [extracellular space] + D-Serine [extracellular space] => H+ [cytosol] + D-Serine [cytosol]. D-serine transport via proton symport, encoded by k141_10_103 or k141_10_96.
- ATP [cytosol] + Fe2+ [extracellular space] + H2O [cytosol] => ADP [cytosol] + Fe2+ [cytosol] + H+ [cytosol] + Phosphate [cytosol]. Iron (II) transport via ABC system, encoded by k141_26_54 or k141_41_43 or k141_43_79.
- ATP [cytosol] + Iron (Fe3+) [extracellular space] + H2O [cytosol] => ADP [cytosol] + Iron (Fe3+) [cytosol] + H+ [cytosol] + Phosphate [cytosol]. Iron (III) transport via ABC system (EC 3.6.3.30), encoded by k141_14_96 or k141_37_158 or k141_37_17 or k141_41_19 or k141_41_43.
- Iron (Fe3+) [extracellular space] <=> Iron (Fe3+) [cytosol]. Ferric iron uptake, plasma membrane, encoded by k141_10_114.
- ATP [cytosol] + 2 Citrate [extracellular space] + Iron (Fe3+) [extracellular space] + H2O [cytosol] => ADP [cytosol] + 2 Citrate [cytosol] + Iron (Fe3+) [cytosol] + H+ [cytosol] + Phosphate [cytosol]. Iron  III  dicitrate transport via ABC system, encoded by k141_37_158 or k141_37_17.
- D-Fructose [extracellular space] + Phosphoenolpyruvate [cytosol] => D-Fructose 1-phosphate [cytosol] + Pyruvate [cytosol]. D-fructose transport via PEP:Pyr PTS, encoded by k141_24_6.
- D-Fructose [periplasm] + H+ [periplasm] => D-Fructose [cytosol] + H+ [cytosol]. D-fructose transport in via proton symport (periplasm), encoded by k141_43_222.
- ATP [cytosol] + Galactomannan(n=4 repeat units mannose, alpha-1,4 man) [extracellular space] + H2O [cytosol] => ADP [cytosol] + Galactomannan(n=4 repeat units mannose, alpha-1,4 man) [cytosol] + H+ [cytosol] + Phosphate [cytosol]. Galactomannan transport via ABC system, encoded by k141_43_96 and k141_43_97.
- ATP [cytosol] + Galactomannan(n=6 repeat units mannose, alpha-1,4 man) [extracellular space] + H2O [cytosol] => ADP [cytosol] + Galactomannan(n=6 repeat units mannose, alpha-1,4 man) [cytosol] + H+ [cytosol] + Phosphate [cytosol]. Galactomannan transport via ABC system, encoded by k141_43_96 and k141_43_97.
- ATP [cytosol] + D-Galactose [extracellular space] + H2O [cytosol] => ADP [cytosol] + D-Galactose [cytosol] + H+ [cytosol] + Phosphate [cytosol]. D-galactose transport via ABC system (EC 3.6.3.17), encoded by k141_26_87 or (k141_39_15 and k141_39_16).
- D-Galactose [extracellular space] + H+ [extracellular space] => D-Galactose [cytosol] + H+ [cytosol]. D galactose transport in via proton symport, encoded by k141_39_41 or k141_43_222 or k141_43_262.
- D-Glucosamine [extracellular space] + Phosphoenolpyruvate [cytosol] => D-Glucosamine 6-phosphate [cytosol] + Pyruvate [cytosol]. D-glucosamine transport via PEP:Pyr PTS, encoded by k141_24_6 or k141_30_68.
- D Gluconate [extracellular space] + H+ [extracellular space] => D Gluconate [cytosol] + H+ [cytosol]. D gluconate transport via proton symport, encoded by k141_41_27.
- D-Gluconate [extracellular space] + H+ [extracellular space] => D-Gluconate [cytosol] + H+ [cytosol]. D-gluconate transport via proton symport, reversible, encoded by k141_41_27.
- ATP [cytosol] + D-Glucose [extracellular space] + H2O [cytosol] => ADP [cytosol] + D-Glucose [cytosol] + H+ [cytosol] + Phosphate [cytosol]. D-glucose transport via ABC system (EC 3.6.3.17), encoded by (k141_31_29 and k141_31_50) or (k141_31_36 and k141_31_4) or (k141_39_15 and k141_39_16) or (k141_24_19 and k141_31_29 and k141_31_4).
- D-Glucose [extracellular space] + Phosphoenolpyruvate [cytosol] => D-Glucose 6-phosphate [cytosol] + Pyruvate [cytosol]. D-glucose transport via PEP:Pyr PTS, encoded by k141_24_6 or k141_30_68 or (k141_24_6 and k141_30_68).
- ATP [cytosol] + L-Glutamine [extracellular space] + H2O [cytosol] => ADP [cytosol] + L-Glutamine [cytosol] + H+ [cytosol] + Phosphate [cytosol]. L-glutamine transport via ABC system (EC 3.6.3.21), encoded by k141_26_202 or k141_26_66 or k141_26_98 or k141_26_99 or k141_37_176 or (k141_26_172 and k141_26_66) or (k141_26_174 and k141_26_202) or (k141_26_98 and k141_26_99) or (k141_26_172 and k141_26_174 and k141_26_175 and k141_26_98) or (k141_26_174 and k141_26_95 and k141_26_96 and k141_26_97).
- ATP [cytosol] + Beta-1,3/1,4-glucan (Barley, n=6, Glc beta1->3,4 Glc) [extracellular space] + H2O [cytosol] => ADP [cytosol] + Beta-1,3/1,4-glucan (Barley, n=6, Glc beta1->3,4 Glc) [cytosol] + H+ [cytosol] + Phosphate [cytosol]. Glucan transport via ATP transporter, no gene assigned.
- ATP [cytosol] + Beta-1,3/1,4-glucan (Barley, n=4, Glc beta1->3,4 Glc) [extracellular space] + H2O [cytosol] => ADP [cytosol] + Beta-1,3/1,4-glucan (Barley, n=4, Glc beta1->3,4 Glc) [cytosol] + H+ [cytosol] + Phosphate [cytosol]. Glucan transport via ATP transporter, no gene assigned.
- ATP [cytosol] + L-Glutamate [extracellular space] + H2O [cytosol] => ADP [cytosol] + L-Glutamate [cytosol] + H+ [cytosol] + Phosphate [cytosol]. L-glutamate transport via ABC system (EC 3.6.3.21), encoded by k141_26_202 or k141_26_97 or k141_26_98 or k141_26_99 or k141_37_176 or (k141_26_98 and k141_26_99).
- ATP [cytosol] + Glycerol 3-phosphate [extracellular space] + H2O [cytosol] => ADP [cytosol] + Glycerol 3-phosphate [cytosol] + H+ [cytosol] + Phosphate [cytosol]. Sn-Glycerol 3-phosphate transport via ABC system (EC 3.6.3.20), encoded by (k141_24_18 and k141_39_7) or (k141_24_18 and k141_26_255 and k141_31_29).
- ATP [cytosol] + Glycine [periplasm] + H2O [cytosol] => ADP [cytosol] + Glycine [cytosol] + H+ [cytosol] + Phosphate [cytosol]. Glycine transport via ABC system, encoded by (k141_26_174 and k141_26_95 and k141_26_97) or (k141_10_78 and k141_10_79 and k141_10_80 and k141_10_81 and k141_26_233).
- ATP [cytosol] + Reduced glutathione [extracellular space] + H2O [cytosol] => ADP [cytosol] + Reduced glutathione [cytosol] + H+ [cytosol] + Phosphate [cytosol]. Glutathione transport, encoded by k141_43_129 or (k141_26_175 and k141_26_98) or (k141_43_129 and k141_43_98) or (k141_43_129 and k141_43_97 and k141_43_98).
- Hydrogen sulfide [cytosol] <=> Hydrogen sulfide [extracellular space]. H2s transport (diffusion), spontaneous (no gene).
- Hydrogen [cytosol] <=> Hydrogen [extracellular space]. Hydrogen transport, no gene assigned.
- ATP [cytosol] + H2O [cytosol] + L-Histidine [extracellular space] => ADP [cytosol] + H+ [cytosol] + L-Histidine [cytosol] + Phosphate [cytosol]. L-histidine transport via ABC system (EC 3.6.3.21), encoded by k141_26_202 or k141_26_94 or k141_26_98 or k141_26_99 or k141_37_176.
- H+ [extracellular space] + L-Histidine [extracellular space] => H+ [cytosol] + L-Histidine [cytosol]. L histidine reversible transport via proton symport, encoded by k141_14_31.
- 4-Amino-5-hydroxymethyl-2-methylpyrimidine [extracellular space] + ATP [cytosol] + H2O [cytosol] => 4-Amino-5-hydroxymethyl-2-methylpyrimidine [cytosol] + ADP [cytosol] + H+ [cytosol] + Phosphate [cytosol]. Hydroxymethl pyrimidine phosphate ABC transport, encoded by k141_28_33 and k141_28_64.
- H+ [extracellular space] + Hydroquinone [extracellular space] <=> H+ [cytosol] + Hydroquinone [cytosol]. Hydroquinone transport inout via proton symport, no gene assigned.
- ATP [cytosol] + H2O [cytosol] + L-Isoleucine [extracellular space] => ADP [cytosol] + H+ [cytosol] + L-Isoleucine [cytosol] + Phosphate [cytosol]. L-isoleucine transport via ABC system, encoded by k141_26_202 or k141_26_98 or k141_26_99 or k141_37_176 or (k141_26_229 and k141_26_230 and k141_26_231 and k141_26_232 and k141_26_233).
- H+ [extracellular space] + L-Isoleucine [extracellular space] => H+ [cytosol] + L-Isoleucine [cytosol]. L isoleucine reversible transport via proton symport, encoded by k141_26_16 and k141_26_17.
- Myo-Inositol [extracellular space] <=> Myo-Inositol [cytosol]. Myo-Inositol transport (transport mechanism unknown - evidence from biolog data), no gene assigned.
- ATP [cytosol] + H2O [cytosol] + Myo-Inositol [extracellular space] => ADP [cytosol] + H+ [cytosol] + Myo-Inositol [cytosol] + Phosphate [cytosol]. Inositol transport in via ABC transport, encoded by k141_31_29 and k141_31_35 and k141_39_15.
- H+ [extracellular space] + Myo-Inositol [extracellular space] => H+ [cytosol] + Myo-Inositol [cytosol]. Inositol transport in via proton symport, encoded by k141_39_41 or k141_43_108.
- ATP [cytosol] + H2O [cytosol] + Lactose [extracellular space] => ADP [cytosol] + H+ [cytosol] + Lactose [cytosol] + Phosphate [cytosol]. Lactose transport via ABC system (import), encoded by (k141_24_18 and k141_31_36) or (k141_31_36 and k141_31_4).
- ATP [cytosol] + H2O [cytosol] + L-Leucine [extracellular space] => ADP [cytosol] + H+ [cytosol] + L-Leucine [cytosol] + Phosphate [cytosol]. L-leucine transport via ABC system, encoded by k141_26_202 or k141_26_98 or k141_26_99 or k141_37_176 or (k141_26_229 and k141_26_230 and k141_26_231 and k141_26_232 and k141_26_233).
- L-Leucine [periplasm] + Sodium [periplasm] <=> L-Leucine [cytosol] + Sodium [cytosol]. L-leucine transport in via sodium symport, no gene assigned.
- H+ [extracellular space] + L-Leucine [extracellular space] => H+ [cytosol] + L-Leucine [cytosol]. L leucine reversible transport via proton symport, encoded by k141_26_185 or (k141_26_16 and k141_26_17).
- H+ [extracellular space] + Lipoate [extracellular space] => H+ [cytosol] + Lipoate [cytosol]. Lipoate transport via proton symport, encoded by k141_21_36.
- ATP [cytosol] + H2O [cytosol] + Laminaribiose [extracellular space] => ADP [cytosol] + H+ [cytosol] + Laminaribiose [cytosol] + Phosphate [cytosol]. Laminoribiose transport via ABC-transporter, encoded by k141_39_15 and k141_39_16.
- ATP [cytosol] + H2O [cytosol] + Maltoheptaose [extracellular space] => ADP [cytosol] + H+ [cytosol] + Maltoheptaose [cytosol] + Phosphate [cytosol]. MALTHPabc, encoded by k141_31_29 and k141_31_50.
- ATP [cytosol] + H2O [cytosol] + Maltohexaose [extracellular space] => ADP [cytosol] + H+ [cytosol] + Maltohexaose [cytosol] + Phosphate [cytosol]. Maltohexaose transport via ABC system, encoded by k141_31_29 and k141_39_15 and k141_39_16.
- ATP [cytosol] + H2O [cytosol] + Maltotriose [extracellular space] => ADP [cytosol] + H+ [cytosol] + Maltotriose [cytosol] + Phosphate [cytosol]. Maltotriose transport via ABC system (EC 3.6.3), encoded by k141_39_16 or (k141_39_15 and k141_39_16) or (k141_31_29 and k141_39_15 and k141_39_16).
- ATP [cytosol] + H2O [cytosol] + Maltose [extracellular space] => ADP [cytosol] + H+ [cytosol] + Maltose [cytosol] + Phosphate [cytosol]. Maltose transport via ABC system (EC 3.6.3.19), encoded by k141_31_29 or k141_39_16 or (k141_31_29 and k141_31_50) or (k141_31_36 and k141_31_4) or (k141_31_50 and k141_31_51) or (k141_39_15 and k141_39_16) or (k141_24_19 and k141_31_29 and k141_31_4) or (k141_39_13 and k141_39_15 and k141_39_16).
- Maltose [extracellular space] + Phosphoenolpyruvate [cytosol] => Maltose 6'-phosphate [cytosol] + Pyruvate [cytosol]. Maltose transport via PEP:Pyr PTS, encoded by k141_24_6 or k141_30_68 or (k141_24_6 and k141_30_68).
- D-Malate [extracellular space] <=> D-Malate [cytosol]. D-Malate transport (transport mechanism unknown - evidence from biolog data), no gene assigned.
- D-Mannose [extracellular space] + Phosphoenolpyruvate [cytosol] => D-Mannose 6-phosphate [cytosol] + Pyruvate [cytosol]. D-mannose transport via PEP:Pyr PTS, encoded by k141_24_6 or (k141_24_6 and k141_30_68).
- ATP [cytosol] + H2O [cytosol] + Melibiose [extracellular space] => ADP [cytosol] + H+ [cytosol] + Melibiose [cytosol] + Phosphate [cytosol]. Melibiose transport via ABC system (import), encoded by k141_39_15 and k141_39_16.
- ATP [cytosol] + H2O [cytosol] + D-Methionine [extracellular space] => ADP [cytosol] + H+ [cytosol] + D-Methionine [cytosol] + Phosphate [cytosol]. D-methionine transport via ABC system, encoded by (k141_26_175 and k141_26_202 and k141_26_203) or (k141_28_15 and k141_28_16 and k141_28_17).
- ATP [cytosol] + H2O [cytosol] + L methionine R oxide [extracellular space] => ADP [cytosol] + H+ [cytosol] + L methionine R oxide [cytosol] + Phosphate [cytosol]. L methionine R oxide transport via ABC system, encoded by (k141_26_175 and k141_26_202 and k141_26_203) or (k141_28_15 and k141_28_16 and k141_28_17).
- ATP [cytosol] + H2O [cytosol] + L Methionine S oxide [extracellular space] => ADP [cytosol] + H+ [cytosol] + L Methionine S oxide [cytosol] + Phosphate [cytosol]. L methionine S oxide transport via ABC system, encoded by (k141_26_175 and k141_26_202 and k141_26_203) or (k141_28_15 and k141_28_16 and k141_28_17).
- ATP [cytosol] + H2O [cytosol] + L-Methionine [extracellular space] => ADP [cytosol] + H+ [cytosol] + L-Methionine [cytosol] + Phosphate [cytosol]. L-methionine transport via ABC system, encoded by k141_26_202 or k141_26_98 or k141_26_99 or k141_28_15 or k141_37_176 or (k141_28_15 and k141_28_17) or (k141_26_175 and k141_26_202 and k141_26_203) or (k141_28_15 and k141_28_16 and k141_28_17).
- D-Mannitol 1-phosphate [extracellular space] <=> D-Mannitol 1-phosphate [cytosol]. D-Mannitol 1-phosphate transport (transport mechanism unknown - evidence from biolog data), no gene assigned.
- D-Mannitol [extracellular space] + Phosphoenolpyruvate [cytosol] => D-Mannitol 1-phosphate [cytosol] + Pyruvate [cytosol]. Mannitol transport via PEP:Pyr PTS, encoded by k141_24_6.
- ATP [cytosol] + H2O [cytosol] + Methanesulfonate [extracellular space] => ADP [cytosol] + H+ [cytosol] + Methanesulfonate [cytosol] + Phosphate [cytosol]. Methanesulfonate transport via ABC system, encoded by k141_26_266.
- 2 H+ [extracellular space] + Sodium [cytosol] => 2 H+ [cytosol] + Sodium [extracellular space]. Sodium proton antiporter (H:NA is 2), encoded by k141_10_130.
- Oxalate [extracellular space] <=> Oxalate [cytosol]. OXAt_1, no gene assigned.
- H+ [extracellular space] + L-Phenylalanine [extracellular space] => H+ [cytosol] + L-Phenylalanine [cytosol]. L phenylalanine reversible transport via proton symport, encoded by k141_10_103 or (k141_10_96 and k141_41_127).
- ATP [cytosol] + H2O [cytosol] + Phosphate [extracellular space] => ADP [cytosol] + H+ [cytosol] + 2 Phosphate [cytosol]. Phosphate transport via ABC system (EC 3.6.3.27), encoded by k141_41_109 or k141_41_110 or k141_41_111 or (k141_41_109 and k141_41_111) or (k141_41_110 and k141_41_111) or (k141_41_108 and k141_41_110 and k141_41_111) or (k141_41_109 and k141_41_110 and k141_41_111) or (k141_41_108 and k141_41_109 and k141_41_110 and k141_41_111).
- Propanoyl phosphate [extracellular space] <=> Propanoyl phosphate [cytosol]. Propanoyl phosphate transport (transport mechanism unknown - evidence from biolog data), no gene assigned.
- ATP [cytosol] + H2O [cytosol] + Diphosphate [extracellular space] => ADP [cytosol] + H+ [cytosol] + Phosphate [cytosol] + Diphosphate [cytosol]. Diphosphate transport in via ABC system, encoded by k141_41_111.
- ATP [cytosol] + H2O [cytosol] + Proline-histidine-glutamine tripeptide [extracellular space] => ADP [cytosol] + H+ [cytosol] + Phosphate [cytosol] + Proline-histidine-glutamine tripeptide [cytosol]. Tripeptide Opp3 transport, encoded by k141_26_191 and k141_43_96 and k141_43_98.
- ATP [cytosol] + H2O [cytosol] + L-Proline [extracellular space] => ADP [cytosol] + H+ [cytosol] + Phosphate [cytosol] + L-Proline [cytosol]. L-proline transport via ABC system, encoded by k141_26_202 or k141_26_98 or k141_26_99 or k141_28_15 or k141_28_73 or k141_37_176 or (k141_28_15 and k141_28_16).
- ATP [cytosol] + H2O [cytosol] + Putrescine [extracellular space] => ADP [cytosol] + H+ [cytosol] + Phosphate [cytosol] + Putrescine [cytosol]. Putrescine transport via ABC system (EC 3.6.3.31), encoded by k141_26_210 or k141_26_69 or k141_31_3 or k141_41_19 or (k141_26_254 and k141_32_2).
- Agmatine [periplasm] + Putrescine [cytosol] <=> Agmatine [cytosol] + Putrescine [periplasm]. Agmatine/putrescine antiporter (periplasm), encoded by k141_10_96.
- H+ [extracellular space] + Riboflavin C17H20N4O6 [extracellular space] => H+ [cytosol] + Riboflavin C17H20N4O6 [cytosol]. Riboflavin transport in via proton symport, encoded by k141_26_69 and k141_28_51.
- L-Rhamnose [extracellular space] <=> L-Rhamnose [cytosol]. L-Rhamnose transport (transport mechanism unknown - evidence from biolog data), no gene assigned.
- ATP [cytosol] + H2O [cytosol] + L-Rhamnose [extracellular space] => ADP [cytosol] + H+ [cytosol] + Phosphate [cytosol] + L-Rhamnose [cytosol]. L-rhamnose transport (ATP-dependent), encoded by k141_43_129 and k141_43_132 and k141_43_96 and k141_43_97.
- ATP [cytosol] + H2O [cytosol] + Serine-glutamine-glycine tripeptide [extracellular space] => ADP [cytosol] + H+ [cytosol] + Phosphate [cytosol] + Serine-glutamine-glycine tripeptide [cytosol]. Tripeptide transport, encoded by k141_26_191 and k141_43_96 and k141_43_98.
- ATP [cytosol] + H2O [cytosol] + L-Serine [periplasm] => ADP [cytosol] + H+ [cytosol] + Phosphate [cytosol] + L-Serine [cytosol]. L-serine transport via ABC system (periplasm), encoded by k141_10_78 and k141_10_79 and k141_10_80 and k141_10_81 and k141_26_233.
- H+ [extracellular space] + L-Serine [extracellular space] => H+ [cytosol] + L-Serine [cytosol]. L serine reversible transport via proton symport, encoded by k141_10_103 or k141_10_96.
- H+ [extracellular space] + Shikimate [extracellular space] => H+ [cytosol] + Shikimate [cytosol]. SKMt2, encoded by k141_10_92.
- ATP [cytosol] + H2O [cytosol] + Iron bound extracellular staphyloferrin A [extracellular space] => ADP [cytosol] + Fe2+ [cytosol] + H+ [cytosol] + Phosphate [cytosol] + Staphyloferrin A [cytosol]. Siderophore Mediated Iron Acquisition: Staphyloferrin B transport via ABC, encoded by k141_43_79.
- ATP [cytosol] + H2O [cytosol] + Staphyloferrin A [cytosol] => ADP [cytosol] + H+ [cytosol] + Phosphate [cytosol] + Staphyloferrin A [extracellular space]. Siderophore Mediated Iron Acquisition: Staphyloferrin A export, encoded by k141_43_79.
- ATP [cytosol] + H2O [cytosol] + Spermidine [extracellular space] => ADP [cytosol] + H+ [cytosol] + Phosphate [cytosol] + Spermidine [cytosol]. Spermidine transport via ABC system (EC 3.6.3.31), encoded by k141_26_210 or k141_26_69 or k141_31_3 or (k141_26_254 and k141_32_2).
- ATP [cytosol] + H2O [cytosol] + Sucrose [periplasm] => ADP [cytosol] + H+ [cytosol] + Phosphate [cytosol] + Sucrose [cytosol]. Sucrose ABC transporter (periplasm), encoded by k141_24_18 and k141_31_29 and k141_39_15.
- Phosphoenolpyruvate [cytosol] + Sucrose [extracellular space] => Pyruvate [cytosol] + Sucrose 6-phosphate [cytosol]. Sucrose transport via PEP:Pyr PTS, encoded by k141_24_6 or k141_30_68 or (k141_24_6 and k141_30_68).
- ATP [cytosol] + H2O [cytosol] + Sulfate [extracellular space] => ADP [cytosol] + H+ [cytosol] + Phosphate [cytosol] + Sulfate [cytosol]. Sulfate transport via ABC system (EC 3.6.3.25), encoded by k141_41_19 or k141_43_101 or k141_43_161.
- Sulfur [extracellular space] <=> Sulfur [cytosol]. Sulfur diffusion, spontaneous (no gene).
- Succinate [cytosol] + L-tartrate [extracellular space] <=> Succinate [extracellular space] + L-tartrate [cytosol]. Tartrate/succinate antiporter, no gene assigned.
- ATP [cytosol] + H2O [cytosol] + Thiamin [extracellular space] => ADP [cytosol] + H+ [cytosol] + Phosphate [cytosol] + Thiamin [cytosol]. Thiamine transport via ABC system, encoded by k141_28_33 and k141_28_64.
- H+ [extracellular space] + L-Threonine [extracellular space] => H+ [cytosol] + L-Threonine [cytosol]. L threonine reversible transport via proton symport, encoded by k141_10_103.
- ATP [cytosol] + H2O [cytosol] + Trehalose [extracellular space] => ADP [cytosol] + H+ [cytosol] + Phosphate [cytosol] + Trehalose [cytosol]. Trehalose  transport via ABC system, encoded by k141_39_16 or (k141_31_29 and k141_31_50).
- Phosphoenolpyruvate [cytosol] + Trehalose [extracellular space] => Pyruvate [cytosol] + Alpha,alpha'-Trehalose 6-phosphate [cytosol]. Trehalose transport via PEP:Pyr PTS (EC 2.7.1.69), encoded by k141_24_6.
- H+ [extracellular space] + L-Tryptophan [extracellular space] => H+ [cytosol] + L-Tryptophan [cytosol]. L tryptophan reversible transport via proton symport, encoded by k141_10_103 or k141_10_96.
- ATP [cytosol] + H2O [cytosol] + Thiosulfate [extracellular space] => ADP [cytosol] + H+ [cytosol] + Phosphate [cytosol] + Thiosulfate [cytosol]. Thiosulfate transport via ABC system (EC 3.6.3.25), encoded by k141_43_101.
- H+ [extracellular space] + L-Tyrosine [extracellular space] => H+ [cytosol] + L-Tyrosine [cytosol]. L tyrosine reversible transport via proton symport, encoded by k141_10_103 or k141_10_96.
- H+ [extracellular space] + Urate [extracellular space] => H+ [cytosol] + Urate [cytosol]. Urate permease, encoded by k141_37_93.
- H+ [extracellular space] + Uracil [extracellular space] => H+ [cytosol] + Uracil [cytosol]. Uracil transport in via proton symport, encoded by k141_26_35.
- ATP [cytosol] + H2O [cytosol] + L-Valine [extracellular space] => ADP [cytosol] + H+ [cytosol] + Phosphate [cytosol] + L-Valine [cytosol]. L-valine transport via ABC system, encoded by k141_26_202 or k141_26_98 or k141_26_99 or k141_37_176 or (k141_26_229 and k141_26_230 and k141_26_231 and k141_26_232 and k141_26_233).
- H+ [extracellular space] + L-Valine [extracellular space] => H+ [cytosol] + L-Valine [cytosol]. L valine reversible transport via proton symport, encoded by k141_26_185 or (k141_26_16 and k141_26_17).
- H+ [extracellular space] + Xanthine [extracellular space] => H+ [cytosol] + Xanthine [cytosol]. Xanthine transport in via proton symport, encoded by k141_37_93.
- ATP [cytosol] + H2O [cytosol] + Xylotriose [extracellular space] => ADP [cytosol] + H+ [cytosol] + Phosphate [cytosol] + Xylotriose [cytosol]. Xylotriose ABC transport, encoded by k141_37_98.
- ATP [cytosol] + H2O [cytosol] + Xylan (4 backbone units, 1 glcur side chain) [extracellular space] => ADP [cytosol] + H+ [cytosol] + Phosphate [cytosol] + Xylan (4 backbone units, 1 glcur side chain) [cytosol]. Oligo-xylan ABC transport, encoded by k141_37_98 or (k141_43_129 and k141_43_96 and k141_43_97).
- ATP [cytosol] + H2O [cytosol] + Xylobiose [extracellular space] => ADP [cytosol] + H+ [cytosol] + Phosphate [cytosol] + Xylobiose [cytosol]. Xylobiose ABC transport, encoded by k141_37_98.
- ATP [cytosol] + H2O [cytosol] + D-Xylose [extracellular space] => ADP [cytosol] + H+ [cytosol] + Phosphate [cytosol] + D-Xylose [cytosol]. D-xylose transport via ABC system, encoded by k141_37_98 or (k141_10_78 and k141_26_86) or (k141_43_129 and k141_43_96 and k141_43_97).
- H+ [extracellular space] + D-Xylose [extracellular space] => H+ [cytosol] + D-Xylose [cytosol]. D-xylose transport in via proton symport, encoded by k141_31_3 or k141_39_41.
- Folate [extracellular space] => Folate [cytosol]. Facilitated diffusion, encoded by k141_26_69 and k141_28_51.
- R Acetoin [extracellular space] + ATP [cytosol] + H2O [cytosol] => R Acetoin [cytosol] + ADP [cytosol] + H+ [cytosol] + Phosphate [cytosol]. Acetoin transport via ABC system, encoded by k141_26_66 or (k141_14_96 and k141_26_165 and k141_26_167).
- R Acetoin [cytosol] + ATP [cytosol] + H2O [cytosol] => R Acetoin [extracellular space] + ADP [cytosol] + H+ [cytosol] + Phosphate [cytosol]. Acetoin efflux  via ABC system, encoded by k141_14_96 and k141_26_165 and k141_26_167.
- Cadmium [cytosol] + H+ [extracellular space] + Potassium [extracellular space] => Cadmium [extracellular space] + H+ [cytosol] + Potassium [cytosol]. Cadminum transport out via antiport, encoded by k141_43_153.
- Potassium [extracellular space] <=> Potassium [cytosol]. Potassium transport via uniport (facilitated diffusion), encoded by k141_28_95.
- Potassium [cytosol] + Ammonium [extracellular space] => Potassium [extracellular space] + Ammonium [cytosol]. Ammonium transport out via K+ antiport, encoded by k141_10_131.
- ATP [cytosol] + H2O [cytosol] + Potassium [extracellular space] => ADP [cytosol] + H+ [cytosol] + Potassium [cytosol] + Phosphate [cytosol]. Potassium ABC transporter (EC 3.6.3.10, 3.6.3.12), encoded by k141_10_64.
- H+ [extracellular space] + Potassium [extracellular space] + Zinc [cytosol] => H+ [cytosol] + Potassium [cytosol] + Zinc [extracellular space]. Zinc transport out via antiport, encoded by k141_43_153.
- ATP [cytosol] + H2O [cytosol] + Zinc [extracellular space] => ADP [cytosol] + H+ [cytosol] + Phosphate [cytosol] + Zinc [cytosol]. Zinc transport via ABC system (EC 3.6.3.5), encoded by k141_10_64 or k141_37_158 or k141_37_16 or k141_37_17 or k141_43_161 or (k141_37_17 and k141_37_19) or (k141_26_192 and k141_26_194 and k141_26_195).
- ATP [cytosol] + Choline [extracellular space] + H2O [cytosol] => ADP [cytosol] + Choline [cytosol] + H+ [cytosol] + Phosphate [cytosol]. Choline transport via ABC system, encoded by k141_14_96 or k141_28_73 or k141_43_79.
- ATP [cytosol] + Choline [cytosol] + H2O [cytosol] => ADP [cytosol] + Choline [extracellular space] + H+ [cytosol] + Phosphate [cytosol]. T00114b, encoded by k141_28_73.
- Co2+ [cytosol] <=> Co2+ [extracellular space]. Cobalt (Co+2) transport via diffusion (extracellular to cytoplasm), encoded by k141_37_277.
- ATP [cytosol] + Co2+ [extracellular space] + H2O [cytosol] => ADP [cytosol] + Co2+ [cytosol] + H+ [cytosol] + Phosphate [cytosol]. Cobalt transport via ABC system, encoded by k141_26_69 or k141_28_51 or k141_37_143 or (k141_26_192 and k141_26_194 and k141_26_195).
- ATP [cytosol] + Copper [extracellular space] + H2O [cytosol] => ADP [cytosol] + Copper [cytosol] + H+ [cytosol] + Phosphate [cytosol]. Copper transport via ABC system (EC 3.6.3.4), encoded by k141_40_12.
- ATP [cytosol] + Copper [cytosol] + H2O [cytosol] => ADP [cytosol] + Copper [extracellular space] + H+ [cytosol] + Phosphate [cytosol]. Copper export via ATPase (EC 3.6.3.4), encoded by k141_40_12.
- ATP [cytosol] + H2O [cytosol] + Magnesium [extracellular space] => ADP [cytosol] + H+ [cytosol] + Magnesium [cytosol] + Phosphate [cytosol]. Magnesium transport via ABC system (EC 3.6.3.2), encoded by k141_37_277.
- Magnesium [cytosol] <=> Magnesium [extracellular space]. Magnesium transport in/out via permease (no H+), encoded by k141_37_277.
- ATP [cytosol] + H2O [cytosol] + Manganese [extracellular space] => ADP [cytosol] + H+ [cytosol] + Manganese [cytosol] + Phosphate [cytosol]. Manganese transport via ABC system (EC 3.6.3.35), encoded by k141_37_249 or k141_43_161 or (k141_37_16 and k141_37_17) or (k141_37_17 and k141_37_19).
- ATP [cytosol] + H2O [cytosol] + Manganese [cytosol] => ADP [cytosol] + H+ [cytosol] + Manganese [extracellular space] + Phosphate [cytosol]. T0034b (EC 3.6.3.35), encoded by k141_37_16.
- H+ [extracellular space] + Manganese [extracellular space] => H+ [cytosol] + Manganese [cytosol]. Manganese transport in via proton symport, encoded by k141_14_7.
- 2 H+ [extracellular space] + Manganese [cytosol] => 2 H+ [cytosol] + Manganese [extracellular space]. Mn2t, encoded by k141_14_7.
- ATP [cytosol] + H2O [cytosol] + Molybdate [extracellular space] => ADP [cytosol] + H+ [cytosol] + Molybdate [cytosol] + Phosphate [cytosol]. Molybdate transport via ABC system (EC 3.6.3.29), encoded by k141_26_254 and k141_41_66.
- ATP [cytosol] + H2O [cytosol] + Molybdate [cytosol] => ADP [cytosol] + H+ [cytosol] + Molybdate [extracellular space] + Phosphate [cytosol]. T06232b (EC 3.6.3.29), encoded by k141_26_254 and k141_41_66.
- ATP [cytosol] + H2O [cytosol] + Nickel [extracellular space] => ADP [cytosol] + H+ [cytosol] + Nickel [cytosol] + Phosphate [cytosol]. Nickel transport via ABC system (EC 3.6.3.24), encoded by k141_28_16 or k141_43_131 or (k141_26_191 and k141_43_131 and k141_43_97) or (k141_26_192 and k141_26_194 and k141_26_195).
- Nickel [cytosol] <=> Nickel [extracellular space]. Nickel transport in/out via permease(noH+), no gene assigned.
- ATP [cytosol] + H2O [cytosol] + D-Ribose [extracellular space] => ADP [cytosol] + H+ [cytosol] + Phosphate [cytosol] + D-Ribose [cytosol]. D-ribose transport via ABC system (EC 3.6.3.17), encoded by (k141_26_84 and k141_26_86) or (k141_26_85 and k141_26_86) or (k141_31_29 and k141_31_50) or (k141_31_36 and k141_31_4) or (k141_24_19 and k141_31_29 and k141_31_4) or (k141_26_84 and k141_26_86 and k141_26_87) or (k141_26_85 and k141_26_86 and k141_26_87).
- ATP [cytosol] + H2O [cytosol] + D-Ribose [cytosol] => ADP [cytosol] + H+ [cytosol] + Phosphate [cytosol] + D-Ribose [extracellular space]. D ribose transport out via ABC system, encoded by k141_26_84 and k141_26_86 and k141_26_87.